Cardiolipin Biosynthesis CL(a-13:0/a-13:0/a-17:0/i-21:0)[rac] (SMP0356226)

Organism: Homo sapiens
Category: Metabolite Pathway / Metabolic

Description
Cardiolipin (CL) is an important component of the inner mitochondrial membrane where it constitutes about 20% of the total lipid composition. It is essential for the optimal function of numerous enzymes that are involved in mitochondrial energy metabolism (Wikipedia). Cardiolipin biosynthesis occurs mainly in the mitochondria, but there also exists an alternative synthesis route for CDP-diacylglycerol that takes place in the endoplasmic reticulum. This second route may supplement this pathway. All membrane-localized enzymes are coloured dark green in the image. First, dihydroxyacetone phosphate (or glycerone phosphate) from glycolysis is used by the cytosolic enzyme glycerol-3-phosphate dehydrogenase [NAD(+)] to synthesize sn-glycerol 3-phosphate. Second, the mitochondrial outer membrane enzyme glycerol-3-phosphate acyltransferase esterifies an acyl-group to the sn-1 position of sn-glycerol 3-phosphate to form 1-acyl-sn-glycerol 3-phosphate (lysophosphatidic acid or LPA). Third, the enzyme 1-acyl-sn-glycerol-3-phosphate acyltransferase converts LPA into phosphatidic acid (PA or 1,2-diacyl-sn-glycerol 3-phosphate) by esterifying an acyl-group to the sn-2 position of the glycerol backbone. PA is then transferred to the inner mitochondrial membrane to continue cardiolipin synthesis. Fourth, magnesium-dependent phosphatidate cytidylyltransferase catalyzes the conversion of PA into CDP-diacylglycerol. Fifth, CDP-diacylglycerol--glycerol-3-phosphate 3-phosphatidyltransferase synthesizes phosphatidylglycerophosphate (PGP). Sixth, phosphatidylglycerophosphatase and protein-tyrosine phosphatase dephosphorylates PGP to form phosphatidylglycerol (PG). Last, cardiolipin synthase catalyzes the synthesis of cardiolipin by transferring a phosphatidyl group from a second CDP-diacylglycerol to PG. It requires a divalent metal cation cofactor.

Proteins
Glycerol-3-phosphate dehydrogenase [NAD(+)], cytoplasmic (GPD1, P21695); 1-Acyl-sn-glycerol-3-phosphate acyltransferase epsilon (AGPAT5, Q9NUQ2); Phosphatidate cytidylyltransferase 2 (CDS2, O95674); CDP-diacylglycerol--glycerol-3-phosphate 3-phosphatidyltransferase, mitochondrial (PGS1, Q32NB8); Phosphatidylglycerophosphatase and protein-tyrosine phosphatase 1 (PTPMT1, Q8WUK0); Cardiolipin synthase (CRLS1, Q9UJA2); Glycerol-3-phosphate acyltransferase

Genes in the diagram
GPAM

Metabolites
Anteisotridecanoyl-CoA; CDP-DG(a-13:0/a-13:0); CDP-DG(a-17:0/i-21:0); Coenzyme A; Cytidine monophosphate; Cytidine triphosphate; Dihydroxyacetone phosphate; Glycerol 3-phosphate; Hydrogen Ion; LysoPA(a-13:0/0:0); NAD; NADH; PA(a-13:0/a-13:0); PG(16:0/16:0); PGP(a-13:0/a-13:0); Phosphate; Pyrophosphate; Water

Reactions among these elements
1. Dihydroxyacetone phosphate + NADH => Glycerol 3-phosphate + NAD; enzyme: Glycerol-3-phosphate dehydrogenase [NAD(+)], cytoplasmic (GPD1)
2. Anteisotridecanoyl-CoA + Glycerol 3-phosphate => Coenzyme A + LysoPA(a-13:0/0:0); enzyme: Glycerol-3-phosphate acyltransferase (GPAM)
3. LysoPA(a-13:0/0:0) + Anteisotridecanoyl-CoA => PA(a-13:0/a-13:0) + Coenzyme A; enzyme: 1-Acyl-sn-glycerol-3-phosphate acyltransferase epsilon (AGPAT5)
4. Cytidine triphosphate + PA(a-13:0/a-13:0) => Pyrophosphate + CDP-DG(a-13:0/a-13:0); enzyme: Phosphatidate cytidylyltransferase 2 (CDS2)
5. CDP-DG(a-13:0/a-13:0) + Glycerol 3-phosphate => PGP(a-13:0/a-13:0) + Cytidine monophosphate; enzyme: CDP-diacylglycerol--glycerol-3-phosphate 3-phosphatidyltransferase, mitochondrial (PGS1)

References
PMID 16678169, PMID 21173190, PMID 22409430, PMID 16460752, PMID 24549054, PMID 7772607, PMID 14702039, PMID 17974005